# Cysteine and methionine metabolism - Legionella pneumophila Paris (serogroup 1)
KEGG pathway lpp00270
Organism: Legionella pneumophila Paris (serogroup 1) (Prokaryotes > Bacteria > other Gammaproteobacteria > Legionella)
Genes are placed on KEGG's reference pathway by orthology. The organism may not use every step.
Class: Metabolism > Amino acid metabolism

Methionine degradation (module M00035, partly present)
1. L-Methionine => S-Adenosyl-L-methionine. Orthophosphate + Diphosphate + S-Adenosyl-L-methionine <=> ATP + L-Methionine + H2O (R00177, EC 2.5.1.6). Catalysed by S-adenosylmethionine synthetase: metK (lpp2004).
2. S-Adenosyl-L-methionine => S-Adenosyl-L-homocysteine. S-Adenosyl-L-methionine + DNA cytosine <=> S-Adenosyl-L-homocysteine + 5-Methylcytosine in DNA (R04858, EC 2.1.1.37). Catalysed by DNA (cytosine-5)-methyltransferase 1: lpp1078.
3. S-Adenosyl-L-homocysteine => L-Homocysteine. S-Adenosyl-L-homocysteine + H2O <=> Adenosine + L-Homocysteine (R00192, EC 3.13.2.1). Catalysed by adenosylhomocysteinase: lpp2110, sahH (lpp2003).
4. L-Serine + L-Homocysteine => L-Cystathionine. Reaction R01290. No gene is listed for this step.

Further reactions
* 5'-Methylthioadenosine => S-Methyl-5-thio-D-ribose 1-phosphate. 5'-Methylthioadenosine + Orthophosphate <=> Adenine + S-Methyl-5-thio-D-ribose 1-phosphate (R01402, EC 2.4.2.28). Catalysed by purine-nucleoside/S-methyl-5'-thioadenosine phosphorylase / adenosine deaminase: lpp1286.
* L-Aspartate => 4-Phospho-L-aspartate. ATP + L-Aspartate <=> ADP + 4-Phospho-L-aspartate (R00480, EC 2.7.2.4). Catalysed by bifunctional diaminopimelate decarboxylase / aspartate kinase: lysAC (lpp1774).
* 4-Phospho-L-aspartate => L-Aspartate 4-semialdehyde. L-Aspartate 4-semialdehyde + Orthophosphate + NADP+ <=> 4-Phospho-L-aspartate + NADPH + H+ (R02291, EC 1.2.1.11). Catalysed by aspartate-semialdehyde dehydrogenase: asd (lpp2250).
* L-Cystathionine => L-Homocysteine. L-Cystathionine + H2O <=> L-Homocysteine + Ammonia + Pyruvate (R01286, EC 4.4.1.13). Catalysed by cysteine-S-conjugate beta-lyase: metB (lpp0951).
* O-Acetyl-L-serine + Hydrogen sulfide => L-Cysteine. O-Acetyl-L-serine + Hydrogen sulfide <=> L-Cysteine + Acetate (R00897, EC 2.5.1.47). Catalysed by cysteine synthase: cysK (lpp3022).
* (S)-2-Aminobutanoate => gamma-L-Glutamyl-L-2-aminobutyrate. ATP + L-Glutamate + (S)-2-Aminobutanoate <=> ADP + Orthophosphate + gamma-L-Glutamyl-L-2-aminobutyrate (R10993, EC 6.3.2.2). Catalysed by glutamate---cysteine ligase: lpp1811.
* gamma-L-Glutamyl-L-2-aminobutyrate => Ophthalmate. ATP + gamma-L-Glutamyl-L-2-aminobutyrate + Glycine <=> ADP + Orthophosphate + Ophthalmate (R10994, EC 6.3.2.3). Catalysed by glutathione synthase: gshB (lpp1810).
* L-Cysteine <=> Pyruvate. L-Cysteine + H2O <=> Hydrogen sulfide + Pyruvate + Ammonia (R00782, EC 4.4.1.13). Catalysed by cysteine-S-conjugate beta-lyase: metB.
* 3-Sulfino-L-alanine => 3-Sulfinylpyruvate. 3-Sulfino-L-alanine + 2-Oxoglutarate <=> 3-Sulfinylpyruvate + L-Glutamate (R02619, EC 2.6.1.1). Catalysed by aspartate aminotransferase: lpp0085, aspB (lpp2598).
* L-Cysteine <=> Mercaptopyruvate. L-Cysteine + 2-Oxoglutarate <=> Mercaptopyruvate + Glutamate (R00896, EC 2.6.1.1). Catalysed by aspartate aminotransferase: lpp0085, aspB.
* L-Cysteate <=> 3-Sulfopyruvate. L-Cysteate + 2-Oxoglutarate <=> 3-Sulfopyruvate + L-Glutamate (R02433, EC 2.6.1.1). Catalysed by aspartate aminotransferase: lpp0085, aspB.
* L-Cystine => Thiocysteine. L-Cystine + H2O <=> Pyruvate + Ammonia + Thiocysteine (R02408, EC 4.4.1.13). Catalysed by cysteine-S-conjugate beta-lyase: metB.
* L-Serine => Dehydroalanine. L-Serine <=> Dehydroalanine + H2O (R00590, EC 4.3.1.17). Catalysed by L-serine dehydratase: sdhL (lpp0854).
* O-Phospho-L-serine <=> 3-Phosphonooxypyruvate. O-Phospho-L-serine + 2-Oxoglutarate <=> 3-Phosphonooxypyruvate + L-Glutamate (R04173, EC 2.6.1.52). Catalysed by phosphoserine aminotransferase: serC (lpp1373).
* O-Phospho-L-serine => L-Cysteine. O-Phospho-L-serine + Hydrogen sulfide <=> L-Cysteine + Orthophosphate (R07274, EC 2.5.1.47). Catalysed by cysteine synthase: cysK.
* 1-Aminocyclopropane-1-carboxylate => 2-Oxobutanoate. 1-Aminocyclopropane-1-carboxylate + H2O <=> 2-Oxobutanoate + Ammonia (R00997, EC 3.5.99.7). Catalysed by 1-aminocyclopropane-1-carboxylate deaminase: lpp1321.
* (2R)-3-Sulfolactate <=> 3-Sulfopyruvate. (2R)-3-Sulfolactate + NAD+ <=> 3-Sulfopyruvate + NADH + H+ (R07136, EC 1.1.1.37). Catalysed by malate dehydrogenase: mdh (lpp2301).
